Cardiolipin Biosynthesis CL(10:0/12:0/i-15:0/18:0) (SMP0176842, PW178534)

Organism: Homo sapiens
Category: Metabolite Pathway / Metabolic

Reactions among these elements:
1. Dihydroxyacetone phosphate + NADH => Glycerol 3-phosphate + NAD; enzyme: Glycerol-3-phosphate dehydrogenase [NAD(+)], cytoplasmic (GPD1)
2. Decanoyl-CoA + Glycerol 3-phosphate => Coenzyme A + LysoPA(10:0/0:0); enzyme: Glycerol-3-phosphate acyltransferase (GPAM), glycerol-3-phosphate acyltransferase
3. LysoPA(10:0/0:0) + Lauroyl-CoA => Coenzyme A + PA(10:0/12:0); enzyme: 1-Acyl-sn-glycerol-3-phosphate acyltransferase epsilon

Proteins:
Glycerol-3-phosphate dehydrogenase [NAD(+)], cytoplasmic (GPD1, P21695); 1-Acyl-sn-glycerol-3-phosphate acyltransferase epsilon (AGPAT5, Q9NUQ2); Phosphatidate cytidylyltransferase 2 (CDS2, O95674); CDP-diacylglycerol--glycerol-3-phosphate 3-phosphatidyltransferase, mitochondrial (PGS1, Q32NB8); Phosphatidylglycerophosphatase and protein-tyrosine phosphatase 1 (PTPMT1, Q8WUK0); Cardiolipin synthase (CRLS1, Q9UJA2); Glycerol-3-phosphate acyltransferase

Genes in the diagram:
GPAM

Metabolites:
CDP-DG(10:0/12:0); Coenzyme A; Cytidine monophosphate; Cytidine triphosphate; Decanoyl-CoA; Dihydroxyacetone phosphate; Glycerol 3-phosphate; Hydrogen Ion; Lauroyl-CoA; LysoPA(10:0/0:0); NAD; NADH; PA(10:0/12:0); PG(16:0/16:0); PGP(10:0/12:0); Phosphate; Pyrophosphate; Water

Summary:
Cardiolipin (CL) is an important component of the inner mitochondrial membrane where it constitutes about 20% of the total lipid composition. It is essential for the optimal function of numerous enzymes that are involved in mitochondrial energy metabolism (Wikipedia). Cardiolipin biosynthesis occurs mainly in the mitochondria, but there also exists an alternative synthesis route for CDP-diacylglycerol that takes place in the endoplasmic reticulum. This second route may supplement this pathway. All membrane-localized enzymes are coloured dark green in the image. First, dihydroxyacetone phosphate (or glycerone phosphate) from glycolysis is used by the cytosolic enzyme glycerol-3-phosphate dehydrogenase [NAD(+)] to synthesize sn-glycerol 3-phosphate. Second, the mitochondrial outer membrane enzyme glycerol-3-phosphate acyltransferase esterifies an acyl-group to the sn-1 position of sn-glycerol 3-phosphate to form 1-acyl-sn-glycerol 3-phosphate (lysophosphatidic acid or LPA). Third, the enzyme 1-acyl-sn-glycerol-3-phosphate acyltransferase converts LPA into phosphatidic acid (PA or 1,2-diacyl-sn-glycerol 3-phosphate) by esterifying an acyl-group to the sn-2 position of the glycerol backbone. PA is then transferred to the inner mitochondrial membrane to continue cardiolipin synthesis. Fourth, magnesium-dependent phosphatidate cytidylyltransferase catalyzes the conversion of PA into CDP-diacylglycerol. Fifth, CDP-diacylglycerol--glycerol-3-phosphate 3-phosphatidyltransferase synthesizes phosphatidylglycerophosphate (PGP). Sixth, phosphatidylglycerophosphatase and protein-tyrosine phosphatase dephosphorylates PGP to form phosphatidylglycerol (PG). Last, cardiolipin synthase catalyzes the synthesis of cardiolipin by transferring a phosphatidyl group from a second CDP-diacylglycerol to PG. It requires a divalent metal cation cofactor.

References:
PMID 16678169, PMID 21173190, PMID 22409430, PMID 16460752, PMID 24549054, PMID 7772607, PMID 14702039, PMID 17974005